FATTY ACID METABOLISM in an organism or community that the file does not name (part 4 of 7)
Subsystem of reduced_model_WT_P2_Bio143 (LewisLabUCSD/iCHO3K), a genome-scale metabolic model of an organism or community that the file does not name. It holds 1347 reactions and 131 genes.

- FAD + trans7,10-hexadecadienoyl coenzyme a → FADH2 + trans,trans,trans-2,7,10-hexadecatrienoyl-coa in the mitochondrion. acyl-CoA dehydrogenase (n-6,C16:2), encoded by Acadm or Acadl or Acadvl or Acad9.
- h2o + trans,trans,trans-2,7,10-hexadecatrienoyl-coa → (S)-3-Hydroxy-7Z,10Z-Hexadecadienoyl-CoA in the mitochondrion. 3-hydroxyacyl-CoA dehydratase (n-6,C16:2), encoded by Hadha.
- NAD+ + (S)-3-Hydroxy-7Z,10Z-Hexadecadienoyl-CoA → H+ + NADH + 3-Oxo-7Z,10Z-Hexadecadienoyl-CoA in the mitochondrion. 3-hydroxyacyl-CoA dehydrogenase (n-6,C16:2), encoded by Hsd17b10 or Hadha or Hadh.
- CoA + 3-Oxo-7Z,10Z-Hexadecadienoyl-CoA → acetyl-coa + trans5,8tetradecadienoyl coenzyme a in the mitochondrion. acetyl-CoA C-acyltransferase (n-6,C16:2), encoded by Acaa2 or Hadhb.
- FAD + trans5,8tetradecadienoyl coenzyme a → FADH2 + trans,trans,trans-2,5,8-tetradecatrienoyl-coa in the mitochondrion. acyl-CoA dehydrogenase (n-6,C14:2), encoded by Acadm or Acadl or Acadvl or Acad9.
- h2o + trans,trans,trans-2,5,8-tetradecatrienoyl-coa → (S)-3-hydroxy-(5E,8E)-tetradecadienoyl-CoA in the mitochondrion. 3-hydroxyacyl-CoA dehydratase (n-6,C14:2), encoded by Hadha.
- NAD+ + (S)-3-hydroxy-(5E,8E)-tetradecadienoyl-CoA → H+ + NADH + (S)-3-hydroxy-(5E,8E)-tetradecadienoyl-CoA in the mitochondrion. 3-hydroxyacyl-CoA dehydrogenase (n-6,C14:2), encoded by Hsd17b10 or Hadha or Hadh.
- CoA + (S)-3-hydroxy-(5E,8E)-tetradecadienoyl-CoA → acetyl-coa + trans 3,6 dodecadienoyl coenzyme a in the mitochondrion. acetyl-CoA C-acyltransferase (n-6,C14:2), encoded by Acaa2 or Hadhb.
- trans 3,6 dodecadienoyl coenzyme a ⇌ trans 2,6 dodecadienoyl coenzyme a in the mitochondrion. Dodecenoyl-CoA isomerase (n-6,C12:2), encoded by Eci1.
- h2o + trans 2,6 dodecadienoyl coenzyme a → (3s)-3-hydroxydodec-cis-6-enoyl-coa in the mitochondrion. 3-hydroxyacyl-CoA dehydratase (n-6,C12:1), encoded by Hadha.
- h2o + trans7,10-hexadecadienoyl coenzyme a → CoA + H+ + 7z,10z-hexadecadienoic acid in the mitochondrion. Hydrolysis of Trans7, 10-Hexadecadienoylcoa to 7Z, 10Z-Hexadecadienoic Acid, encoded by Acot13.
- NAD+ + (3S)-3-Hydroxylinoleoyl-CoA → H+ + NADH + 3-oxolinoleoyl-coa; 3-oxo-(9z,12z)-9,12-octadecadienoyl coa in the mitochondrion. 3-hydroxyacyl-CoA dehydrogenase (n-6,C18:2), encoded by Hadha.
- CoA + 3-oxolinoleoyl-coa; 3-oxo-(9z,12z)-9,12-octadecadienoyl coa → acetyl-coa + cis,cis-palmito-7,10-dienoyl coenzyme a in the mitochondrion. acetyl-CoA C-acyltransferase (n-6,C18:2), encoded by Acaa2 or Hadhb.
- h2o + CoA + NAD+ + FAD + cis,cis-palmito-7,10-dienoyl coenzyme a → acetyl-coa + H+ + NADH + FADH2 + cis,cis-myristo-5,8-dienoyl coenzyme a in the mitochondrion. Beta oxidation of fatty acid, encoded by (Acadvl or Acadl) and Hadha and Hadhb.
- FAD + cis,cis-palmito-7,10-dienoyl coenzyme a → FADH2 + trans,cis,cis-2,7,10-hexadecatrienoyl-coa in the mitochondrion. acyl-CoA dehydrogenase (n-6,C16:2), encoded by Acadl or Acadvl or Acad9.
- h2o + trans,cis,cis-2,7,10-hexadecatrienoyl-coa ⇌ (3S)-3-Hydroxy-cis,cis-palmito-7,10-dienoyl-CoA in the mitochondrion. 3-hydroxyacyl-CoA dehydratase (n-6,C16:2), encoded by Hadha.
- NAD+ + (3S)-3-Hydroxy-cis,cis-palmito-7,10-dienoyl-CoA → H+ + NADH + 3-oxo-(7Z,10Z)-hexadecadienoyl-CoA in the mitochondrion. 3-hydroxyacyl-CoA dehydrogenase (n-6,C16:2), encoded by Hadha.
- CoA + 3-oxo-(7Z,10Z)-hexadecadienoyl-CoA → acetyl-coa + cis,cis-myristo-5,8-dienoyl coenzyme a in the mitochondrion. acetyl-CoA C-acyltransferase (n-6,C16:2), encoded by Acaa2 or Hadhb.
- h2o + trans,cis,cis-2,9,12-octadecatrienoyl coenzyme a ⇌ (3S)-3-Hydroxylinoleoyl-CoA in the mitochondrion. 3-hydroxyacyl-CoA dehydratase (n-6,C18:2), encoded by Hadha.
- 8 h2o + 8 CoA + 8 NAD+ + 6 FAD + 6Z,9Z-octadecadienoyl-CoA → 9 acetyl-coa + 8 H+ + 8 NADH + 6 FADH2 in the mitochondrion. Enoyl Coenzyme A Hydratase, encoded by Hsd17b10 or Acadvl or Acadl or Acadm or Echs1 or Hadhb or Acaa2 or Acad9.
- l-carnitine + linoleic coenzyme a ⇌ CoA + linoleyl carnitine in the cytosol. Palmitoyl-CoA:L-carnitine O-palmitoyltransferase Fatty acid metabolism EC:2.3.1.21, encoded by Cpt1c or Cpt1b or Cpt1a.
- linoleyl carnitine [cytosol] → linoleyl carnitine [mitochondrion]. transport into the mitochondria (carnitine), encoded by Slc25a20.
- CoA + linoleyl carnitine → l-carnitine + linoleic coenzyme a in the mitochondrion. carnitine transferase, encoded by Cpt2.
- h2o + linoleic coenzyme a → CoA + H+ + Linoleic Acid in the mitochondrion. mitochondrial acyl-CoA thioesterase (C18:13), encoded by Acot7 or Acot11 or Acot13 or Them4 or Them5.
- CoA + atp c10h12n5o13p3 + Linoleic Acid ⇌ amp c10h12n5o7p + diphosphate + linoleic coenzyme a in the mitochondrion. Long-Chain-Fatty-Acid- Coenzyme A Ligase, encoded by Acsl4 or Acsl3 or Acsl1 or Acsl5 or Acsl6.
- h2o + CoA + NAD+ + FAD + linoleic coenzyme a → acetyl-coa + H+ + NADH + FADH2 + cis,cis-palmito-7,10-dienoyl coenzyme a in the mitochondrion. Beta oxidation of fatty acid, encoded by (Acadl or Acadvl) and Hadha and Hadhb.
- h2o + CoA + NAD+ + FAD + linoleic coenzyme a → acetyl-coa + H+ + NADH + FADH2 + 7,10-hexadecadienoyl coenzyme a in the mitochondrion. Fatty Acid Beta Oxidation (C18:2->C16:2), Mitochondrial, encoded by (Acadl or Acadvl) and Hadha and Hadhb.
- h2o + CoA + NAD+ + FAD + 7,10-hexadecadienoyl coenzyme a → acetyl-coa + H+ + NADH + FADH2 + cis,cis-myristo-5,8-dienoyl coenzyme a in the mitochondrion. Fatty Acid Beta Oxidation (C16:2->C14:2), Mitochondrial, encoded by Acadvl and Hadha and Hadhb.
- FAD + linoleic coenzyme a → FADH2 + trans,cis,cis-2,9,12-octadecatrienoyl coenzyme a in the mitochondrion. acyl-CoA dehydrogenase (n-6,C18:2), encoded by Acadl or Acadvl or Acad9.
- l-carnitine + (9Z,12Z,15Z-Octadecatrienoyl) coenzyme A ⇌ CoA + alpha-linolenyl carnitine in the cytosol. carnitine O-palmitoyltransferase, encoded by Cpt1c or Cpt1b or Cpt1a.
- alpha-linolenyl carnitine [cytosol] → alpha-linolenyl carnitine [mitochondrion]. transport into the mitochondria (carnitine), encoded by Slc25a20.
- CoA + alpha-linolenyl carnitine → l-carnitine + (9Z,12Z,15Z-Octadecatrienoyl) coenzyme A in the mitochondrion. carnitine transferase, encoded by Cpt2.
- h2o + (9Z,12Z,15Z-Octadecatrienoyl) coenzyme A ⇌ (S)-3-hyroxy-(9Z,12Z,15Z)-octadecatrienoyl-CoA in the mitochondrion. 3-hydroxyacyl-CoA dehydratase (n-3,C18:3), encoded by Hadha.
- NAD+ + (S)-3-hyroxy-(9Z,12Z,15Z)-octadecatrienoyl-CoA → H+ + NADH + 3-oxo-(9Z,12Z,15Z)-octadecatrienoyl-CoA in the mitochondrion. 3-hydroxyacyl-CoA dehydrogenase (n-3,C18:3), encoded by Hadha.
- CoA + 3-oxo-(9Z,12Z,15Z)-octadecatrienoyl-CoA → acetyl-coa + (7Z,10Z,13Z)-hexadecatrienoyl-CoA in the mitochondrion. acetyl-CoA C-acyltransferase (n-3,C18:3), encoded by Acaa2 or Hadhb.
- FAD + (7Z,10Z,13Z)-hexadecatrienoyl-CoA → FADH2 + 2,7,10,13-hexadecatetraenoyl coenzyme a in the mitochondrion. acyl-CoA dehydrogenase (n-3,C16:3), encoded by Acadl or Acadvl or Acad9.
- h2o + 2,7,10,13-hexadecatetraenoyl coenzyme a ⇌ (S)-3-hydroxy-(7Z,10Z,13Z)-hexadecatrienoyl-CoA in the mitochondrion. 3-hydroxyacyl-CoA dehydratase (n-3,C16:3), encoded by Hadha.
- NAD+ + (S)-3-hydroxy-(7Z,10Z,13Z)-hexadecatrienoyl-CoA → H+ + NADH + 3-oxo-(7Z,10Z,13Z)-hexadecatrienoyl-CoA in the mitochondrion. 3-hydroxyacyl-CoA dehydrogenase (n-3,C16:3), encoded by Hadha.
- CoA + 3-oxo-(7Z,10Z,13Z)-hexadecatrienoyl-CoA → acetyl-coa + cis,cis,cis-5,8,11-tetradecatrienoyl-coa in the mitochondrion. acetyl-CoA C-acyltransferase (n-3,C16:3), encoded by Acaa2 or Hadhb.
- FAD + cis,cis,cis-5,8,11-tetradecatrienoyl-coa → FADH2 + (2Z,5Z,8Z,11Z)-tetradecatetraenoyl-CoA in the mitochondrion. acyl-CoA dehydrogenase (n-3,C14:3), encoded by Acadm or Acadl.
- h2o + (2Z,5Z,8Z,11Z)-tetradecatetraenoyl-CoA ⇌ (S)-3-hydroxy-(5Z,8Z,11Z)-tetradecatrienoyl-CoA in the mitochondrion. 3-hydroxyacyl-CoA dehydratase (n-3,C14:3), encoded by Hadha.
- NAD+ + (S)-3-hydroxy-(5Z,8Z,11Z)-tetradecatrienoyl-CoA → H+ + NADH + 3-oxo-(5Z,8Z,11Z)-tetradecatrienoyl-CoA in the mitochondrion. 3-hydroxyacyl-CoA dehydrogenase (n-3,C14:3), encoded by Hadha.
- CoA + 3-oxo-(5Z,8Z,11Z)-tetradecatrienoyl-CoA → acetyl-coa + cis,cis,cis-3,6,9-dodecatrienoyl-coa in the mitochondrion. acetyl-CoA C-acyltransferase (n-3,C14:3), encoded by Acaa2 or Hadhb.
- cis,cis,cis-3,6,9-dodecatrienoyl-coa ⇌ (2e,6z,9z)-dodecatrienoyl-coa in the mitochondrion. Dodecenoyl-CoA isomerase (n-3,C12:3), encoded by Eci2 or Eci1.
- h2o + (2e,6z,9z)-dodecatrienoyl-coa ⇌ (S)-3-hydroxy-(6Z,9Z)-dodecadienoyl-CoA in the mitochondrion. 3-hydroxyacyl-CoA dehydratase (n-3,C12:3), encoded by Hadha.
- NAD+ + (S)-3-hydroxy-(6Z,9Z)-dodecadienoyl-CoA → H+ + NADH + (S)-3-hydroxy-(6Z,9Z)-dodecadienoyl-CoA in the mitochondrion. 3-hydroxyacyl-CoA dehydrogenase (n-3,C12:3), encoded by Hadha.
- CoA + (S)-3-hydroxy-(6Z,9Z)-dodecadienoyl-CoA → acetyl-coa + (4z,7z)-decadienoyl-coa in the mitochondrion. acetyl-CoA C-acyltransferase (n-3,C12:3), encoded by Acaa2 or Hadhb.
- FAD + (4z,7z)-decadienoyl-coa → FADH2 + 2-trans-4-cis-7-cis-decatrienoyl-coa in the mitochondrion. acyl-CoA dehydrogenase (n-3,C10:2), encoded by Acadl or Acadvl or Acad9.
- H+ + NADPH + 2-trans-4-cis-7-cis-decatrienoyl-coa ⇌ NADP+ + (3z,7z)-decadienoyl-coa in the mitochondrion. 2,4 Dienoyl-CoA reductase (n-3,C10:2), encoded by Decr1.
- 2-trans-7-cis-decadienoyl-coa ⇌ (3z,7z)-decadienoyl-coa in the mitochondrion. Dodecenoyl-CoA isomerase (n-3,C10:2), encoded by Eci2 or Eci1.
- h2o + (7Z,10Z,13Z)-hexadecatrienoyl-CoA → CoA + H+ + (z,z,z)-7,10,13-hexadecatrienoic acid in the mitochondrion. Hydrolysis of 7, 10, 13-Hexadecatrienoylcoa to 7, 10, 13-Hexadecatrienoic Acid, encoded by Acot7 or LOC100761464 or Acot13.
- 8 h2o + 8 CoA + 8 NAD+ + 5 FAD + (9Z,12Z,15Z-Octadecatrienoyl) coenzyme A → 9 acetyl-coa + 8 H+ + 8 NADH + 5 FADH2 in the mitochondrion. Enoyl Coenzyme A Hydratase, encoded by Hsd17b10 or Acadvl or Acadl or Acadm or Echs1 or Hadhb or Acaa2 or Acad9.
- l-carnitine + gamma-linolenoyl-coa ⇌ CoA + gamma-linolenyl carnitine in the cytosol. carnitine O-palmitoyltransferase, encoded by Cpt1c or Cpt1b or Cpt1a.
- gamma-linolenyl carnitine [cytosol] → gamma-linolenyl carnitine [mitochondrion]. transport into the mitochondria (carnitine), encoded by Slc25a20.
- CoA + gamma-linolenyl carnitine → l-carnitine + gamma-linolenoyl-coa in the mitochondrion. carnitine transferase, encoded by Cpt2.
- l-carnitine + nervonyl coenzyme a ⇌ CoA + nervonyl carnitine; cis-15-tetracosenoyl carnitin 24:1 cis, in the cytosol. carnitine O-palmitoyltransferase, encoded by Cpt1c or Cpt1b or Cpt1a.
- nervonyl carnitine; cis-15-tetracosenoyl carnitin 24:1 cis, [cytosol] → nervonyl carnitine; cis-15-tetracosenoyl carnitin 24:1 cis, [mitochondrion]. transport into the mitochondria (carnitine), encoded by Slc25a20.
- CoA + nervonyl carnitine; cis-15-tetracosenoyl carnitin 24:1 cis, → l-carnitine + nervonyl coa; (z)-tetracos-15-enoyl coa in the mitochondrion. carnitine transferase, encoded by Cpt2.
- l-carnitine + cis-vaccenoyl CoA ⇌ CoA + 11-octadecenoyl carnitine in the cytosol. transport of 11-octadecenoyl carnitine into the mitochondrial matrix, encoded by Cpt1a or Cpt1b or Cpt1c.
- 11-octadecenoyl carnitine [cytosol] ⇌ 11-octadecenoyl carnitine [mitochondrion]. transport of 11-octadecenoyl carnitine into the mitochondrial matrix, encoded by Slc25a20.
- CoA + 11-octadecenoyl carnitine → l-carnitine + cis-vaccenoyl CoA in the mitochondrion. transport of 11-octadecenoyl carnitine into the mitochondrial matrix, encoded by Cpt2.
- FAD + cis-vaccenoyl CoA → FADH2 + (2E,9Z)-octadecadienoyl-CoA(4-) in the mitochondrion. acyl-CoA dehydrogenase (n-c18:1(n-7)), encoded by Acadm or Acadl or Acadvl or Acad9.
- h2o + cis-vaccenoyl CoA → CoA + H+ + trans-vaccenate in the mitochondrion. acyl-coenzyme A thioesterase (n-C18:1CoA), encoded by Acot7 or Acot11 or Acot13 or Them4 or Them5.
- h2o + CoA + NAD+ + FAD + cis-vaccenoyl CoA → acetyl-coa + H+ + NADH + FADH2 + 9e-hexadecenoyl coenzyme a in the mitochondrion. Beta oxidation fatty acid, encoded by (Acadl or Acadvl) and Hadha and Hadhb.
- h2o + CoA + NAD+ + FAD + 9e-hexadecenoyl coenzyme a → acetyl-coa + H+ + NADH + FADH2 + cis-7-tetradecenoyl-CoA in the mitochondrion. Beta oxidation fatty acid, encoded by (Acadvl or Acadl) and Hadha and Hadhb.
- h2o + CoA + NAD+ + FAD + cis-vaccenoyl CoA → acetyl-coa + H+ + NADH + FADH2 + hexadec-2-enoyl-CoA in the mitochondrion. Fatty Acid Beta Oxidation (C18:1->C16:1), Mitochondrial, encoded by (Acadl or Acadvl) and Hadha and Hadhb.
- l-carnitine + pentadecanoyl coenzyme a ⇌ CoA + pendtadenoyl carnitine in the cytosol. carnitine fatty-acyl transferase, encoded by Cpt1a or Cpt1b or Cpt1c.
- pendtadenoyl carnitine [cytosol] → pendtadenoyl carnitine [mitochondrion]. pentadecanoate transport into the mitochondria, encoded by Slc25a20.
- CoA + pendtadenoyl carnitine → l-carnitine + pentadecanoyl coenzyme a in the mitochondrion. pentadecanoate transport into the mitochondria, encoded by Cpt2.
- H+ + l-carnitine + malonyl coa c24h33n7o19p3s ⇌ CoA + Malonylcarnitine in the cytosol. Malonylcoa->Malonylcarnitine, encoded by Cpt1b or Cpt1a or Cpt1c or Cpt2.
- l-carnitine + rtotal2coa c ⇌ CoA + rtotal2crn in the cytosol. carnitine fatty-acyl transferase, encoded by Cpt1c or Cpt1b or Cpt1a.
- rtotal2crn [cytosol] → rtotal2crn [mitochondrion]. R group transport into the mitochondria, encoded by Slc25a20.
- CoA + rtotal2crn → l-carnitine + rtotal2coa in the mitochondrion. R group transport into the mitochondria, encoded by Cpt2.
- l-carnitine + rtotal3coa c ⇌ CoA + rtotal3crn c in the cytosol. carnitine fatty-acyl transferase, encoded by Cpt1c or Cpt1b or Cpt1a.
- rtotal3crn c [cytosol] → rtotal3crn c [mitochondrion]. R group transport into the mitochondria, encoded by Slc25a20.
- CoA + rtotal3crn c → l-carnitine + rtotal3coa c in the mitochondrion. R group transport into the mitochondria, encoded by Cpt2.
- rtotalcoa c + l-carnitine ⇌ CoA + rtotalcrn in the cytosol. carnitine fatty-acyl transferase, encoded by Cpt1c or Cpt1b or Cpt1a.
- rtotalcrn [cytosol] → rtotalcrn [mitochondrion]. R group transport into the mitochondria, encoded by Slc25a20.
- CoA + rtotalcrn → l-carnitine + rtotalcoa in the mitochondrion. R group transport into the mitochondria, encoded by Cpt2.
- l-carnitine + stearidonyl coenzyme a ⇌ CoA + stearidonyl carnitine in the cytosol. carnitine O-palmitoyltransferase, encoded by Cpt1c or Cpt1b or Cpt1a.
- stearidonyl carnitine [cytosol] → stearidonyl carnitine [mitochondrion]. transport into the mitochondria (carnitine), encoded by Slc25a20.
- CoA + stearidonyl carnitine → l-carnitine + stearidonyl coenzyme a in the mitochondrion. carnitine transferase, encoded by Cpt2.
- l-carnitine + tetracosapentaenoyl coenzyme a, n-3 ⇌ CoA + tetracosapentaenoyl carnitine 3 in the cytosol. carnitine O-palmitoyltransferase, encoded by Cpt1c or Cpt1b or Cpt1a.
- tetracosapentaenoyl carnitine 3 [cytosol] → tetracosapentaenoyl carnitine 3 [mitochondrion]. transport into the mitochondria (carnitine), encoded by Slc25a20.
- CoA + tetracosapentaenoyl carnitine 3 → l-carnitine + tetracosapentaenoyl coenzyme a, n-3 in the mitochondrion. carnitine transferase, encoded by Cpt2.
- l-carnitine + tetracosapentaenoyl coenzyme a, n-6 ⇌ CoA + tetracosapentaenoyl carnitine 6 in the cytosol. carnitine O-palmitoyltransferase, encoded by Cpt1c or Cpt1b or Cpt1a.
- tetracosapentaenoyl carnitine 6 [cytosol] → tetracosapentaenoyl carnitine 6 [mitochondrion]. transport into the mitochondria (carnitine), encoded by Slc25a20.
- CoA + tetracosapentaenoyl carnitine 6 → l-carnitine + tetracosapentaenoyl coenzyme a, n-6 in the mitochondrion. carnitine transferase, encoded by Cpt2.
- FAD + tetracosapentaenoyl coenzyme a, n-6 → FADH2 + (6Z,9Z,12Z,15Z)-tetracosahexaenoyl-CoA in the mitochondrion. acyl-CoA dehydrogenase (n-6,C24:5), encoded by Acadvl.
- h2o + (6Z,9Z,12Z,15Z)-tetracosahexaenoyl-CoA ⇌ (S)-3-hydroxy-(6Z,9Z,12Z,15Z,18Z)-tetracosapentaenoyl-CoA in the mitochondrion. 3-hydroxyacyl-CoA dehydratase (n-6,C24:5), encoded by Hadha.
- NAD+ + (S)-3-hydroxy-(6Z,9Z,12Z,15Z,18Z)-tetracosapentaenoyl-CoA → H+ + NADH + (6Z,9Z,12Z,15Z,18Z)-3-oxotetracosapentaenoyl-CoA(4-) in the mitochondrion. 3-hydroxyacyl-CoA dehydrogenase (n-6,C24:5), encoded by Hadha.
- CoA + (6Z,9Z,12Z,15Z,18Z)-3-oxotetracosapentaenoyl-CoA(4-) → acetyl-coa + docosa-4,7,10,13,16-pentaenoyl coenzyme a in the mitochondrion. acetyl-CoA C-acyltransferase (n-6,C24:5), encoded by Acaa2 or Hadhb.
- l-carnitine + tetracosatetraenoyl coenzyme a ⇌ CoA + tetracosatetraenoyl carnitine in the cytosol. carnitine O-palmitoyltransferase, encoded by Cpt1c or Cpt1b or Cpt1a.
- tetracosatetraenoyl carnitine [cytosol] → tetracosatetraenoyl carnitine [mitochondrion]. transport into the mitochondria (carnitine), encoded by Slc25a20.
- CoA + tetracosatetraenoyl carnitine → l-carnitine + tetracosatetraenoyl coenzyme a in the mitochondrion. carnitine transferase, encoded by Cpt2.
- FAD + tetracosatetraenoyl coenzyme a → FADH2 + 2-trans-9,12,15,18-all-cis-tetracosapentaenoyl-coa in the mitochondrion. acyl-CoA dehydrogenase (n-6,C24:4), encoded by Acadvl.
- h2o + 2-trans-9,12,15,18-all-cis-tetracosapentaenoyl-coa ⇌ 3(s)-hydroxy-tetracosa-12,15,18,21-all-cis-tetraenoyl-coa in the mitochondrion. 3-hydroxyacyl-CoA dehydratase (n-6,C24:4), encoded by Hadha.
- NAD+ + 3(s)-hydroxy-tetracosa-12,15,18,21-all-cis-tetraenoyl-coa → H+ + NADH + 3-oxo-tetracosa-9,12,15,18-all-cis-tetraenoyl-coa in the mitochondrion. 3-hydroxyacyl-CoA dehydrogenase (n-6,C24:4), encoded by Hadha.
- CoA + 3-oxo-tetracosa-9,12,15,18-all-cis-tetraenoyl-coa → acetyl-coa + adrenyl coenzyme a in the mitochondrion. acetyl-CoA C-acyltransferase (n-6,C24:4), encoded by Acaa2 or Hadhb.
- l-carnitine + timnodonyl coenzyme a ⇌ CoA + O-timnodonyl-L-carnitine in the cytosol. carnitine O-palmitoyltransferase, encoded by Cpt1b or Cpt1a or Cpt1c or Cpt2.
- O-timnodonyl-L-carnitine [cytosol] → O-timnodonyl-L-carnitine [mitochondrion]. transport into the mitochondria (carnitine), encoded by Slc25a20.
- CoA + O-timnodonyl-L-carnitine → l-carnitine + timnodonyl coenzyme a in the mitochondrion. carnitine transferase, encoded by Cpt2.
- h2o + (9Z,12Z,15Z-Octadecatrienoyl) coenzyme A → H+ + CoA + alpha-linolenic acid, c18:3, n-3 in the cytosol. acyl-CoA thioesterase (C18:32), encoded by Acot7 or Acot11 or Acot13 or LOC100773433.
- atp c10h12n5o13p3 + CoA + alpha-linolenic acid, c18:3, n-3 → amp c10h12n5o7p + diphosphate + (9Z,12Z,15Z-Octadecatrienoyl) coenzyme A in the cytosol. fatty-acid--CoA ligase (EC 6.2.1.3), encoded by Acsl1 or Acsl3 or Acsbg1 or Acsl4 or Acsl6 or LOC100772169 or Acsbg2 or Acsl5 or LOC100773414 or Slc27a3.
- H+ + o2 + NADPH + (9Z,12Z,15Z-Octadecatrienoyl) coenzyme A → 2 h2o + NADP+ + stearidonyl coenzyme a in the cytosol. HMR 2472, encoded by Fads2 or Fads1 or Fads3.
- atp c10h12n5o13p3 + CoA + stearidonic acid c18:4, n-3 ⇌ amp c10h12n5o7p + diphosphate + stearidonyl coenzyme a in the cytosol. fatty-acid--CoA ligase, encoded by Acsl1 or Acsl3 or Acsbg1 or Acsl4 or Acsl6 or LOC100772169 or Acsbg2 or Acsl5 or LOC100773414 or Slc27a3.
- h2o + stearidonyl coenzyme a → H+ + CoA + stearidonic acid c18:4, n-3 in the cytosol. acyl-CoA thioesterase (C18:4), encoded by Acot7 or Acot11 or Acot13 or LOC100773433.
- atp c10h12n5o13p3 + 8 H+ + CoA + stearidonic acid c18:4, n-3 → amp c10h12n5o7p + diphosphate + stearoyl-coa (n-c18:0coa) in the cytosol. Long-Chain-Fatty-Acid---Coa Ligase, encoded by Slc27a1 or Slc27a4 or Acsl4 or Acsl3 or Acsbg2 or Slc27a2 or Acsl1 or Acsl6 or Acsl5 or Acsbg1 or Slc27a3.
- H+ + stearidonyl coenzyme a + malonyl coa c24h33n7o19p3s → co2 + CoA + 3-oxo-eicosa-8,11,14,17-all-cis-tetraenoyl-coa in the cytosol. RE3110, encoded by Elovl4 or LOC100763438 or Elovl5 or Elovl2.
- H+ + NADPH + 3-oxo-eicosa-8,11,14,17-all-cis-tetraenoyl-coa ⇌ NADP+ + 3(s)-hydroxy-all-cis-8,11,14,17-eicosatetraenoyl-coa in the cytosol. RE3112, no gene assigned.
- 3(s)-hydroxy-all-cis-8,11,14,17-eicosatetraenoyl-coa ⇌ h2o + eicosa-2e,8z,11z,14z,17z-pentaenoyl-coa in the cytosol. RE3113, no gene assigned.
- H+ + NADPH + eicosa-2e,8z,11z,14z,17z-pentaenoyl-coa ⇌ NADP+ + eicosatetranoyl coenzyme a in the cytosol. RE3106, no gene assigned.
- h2o + eicosatetranoyl coenzyme a → H+ + CoA + eicosatetranoic acid in the cytosol. Palmitoyl Coenzyme A Hydrolase, encoded by LOC100753222 or LOC100753824 or Acot7 or Baat or LOC100756541 or Them5 or Them4 or LOC100772859 or LOC100773433 or LOC118238884.
- atp c10h12n5o13p3 + CoA + eicosatetranoic acid → amp c10h12n5o7p + diphosphate + eicosatetranoyl coenzyme a in the cytosol. fatty-acid--CoA ligase, encoded by Acsl1 or Acsl3 or Acsl4 or Acsl5 or Acsl6 or Acsbg1 or Slc27a6.
- H+ + o2 + NADPH + eicosatetranoyl coenzyme a → 2 h2o + NADP+ + timnodonyl coenzyme a in the cytosol. HMR 2484, encoded by Fads2 or Fads1 or Fads3.
- h2o + timnodonyl coenzyme a → H+ + CoA + 5,8,11,14,17-eicosapentenoic acid in the cytosol. Palmitoyl Coenzyme A Hydrolase, encoded by LOC100753222 or LOC100753824 or Acot7 or Baat or LOC100756541 or Them5 or Them4 or LOC100772859 or LOC100773433 or LOC118238884.
- atp c10h12n5o13p3 + CoA + 5,8,11,14,17-eicosapentenoic acid → amp c10h12n5o7p + diphosphate + timnodonyl coenzyme a in the cytosol. fatty-acid--CoA ligase, encoded by Acsl1 or Acsl3 or Acsl4 or Acsl5 or Acsl6 or Acsbg1 or Slc27a6.
- H+ + timnodonyl coenzyme a + malonyl coa c24h33n7o19p3s → co2 + CoA + 3-oxo-docosa-7,10,13,16,19-all-cis-pentaenoyl-coa in the cytosol. RE3120, encoded by Elovl4 or LOC100763438 or Elovl5 or Elovl2.
- H+ + NADPH + 3-oxo-docosa-7,10,13,16,19-all-cis-pentaenoyl-coa ⇌ NADP+ + 3(s)-hydroxy-docosa-7,10,13,16,19-all-cis-pentaenoyl-coa in the cytosol. RE3121, no gene assigned.
- 3(s)-hydroxy-docosa-7,10,13,16,19-all-cis-pentaenoyl-coa ⇌ h2o + 2-trans-7,10,13,16,19-all-cis-docosahexaenoyl-coa in the cytosol. RE3122, no gene assigned.
- H+ + NADPH + 2-trans-7,10,13,16,19-all-cis-docosahexaenoyl-coa ⇌ NADP+ + clupanodonyl coa in the cytosol. RE3119, no gene assigned.
- h2o + clupanodonyl coa → H+ + CoA + clupanodonic acid in the cytosol. Palmitoyl Coenzyme A Hydrolase, encoded by LOC100753222 or LOC100753824 or Acot7 or Baat or LOC100756541 or Them5 or Them4 or LOC100772859 or LOC100773433 or LOC118238884.
- atp c10h12n5o13p3 + CoA + clupanodonic acid → amp c10h12n5o7p + diphosphate + clupanodonyl coa in the cytosol. fatty-acid--CoA ligase, encoded by Acsl1 or Acsl3 or Slc27a2 or Slc27a2 or Acsl4 or Acsl6 or LOC100772169 or Acsbg2 or Acsl5 or LOC100773414.
- H+ + 2 o2 + NADPH + 5,8,11,14,17-eicosapentenoic acid → h2o + NADP+ + pgh3 in the cytosol. Prostaglandin-Endoperoxide Synthase, encoded by Ptgs2 or Ptgs1 or Tbcb.
- H+ + eicosatetranoyl coenzyme a + malonyl coa c24h33n7o19p3s → co2 + CoA + 3-oxo-docosa-10,13,16,19-all-cis-tetraenoyl-coa in the cytosol. RE3170, encoded by Elovl4 or LOC100763438 or Elovl5 or Elovl2.
- H+ + NADPH + 3-oxo-docosa-10,13,16,19-all-cis-tetraenoyl-coa ⇌ NADP+ + 3(s)-hydroxy-docosa-10,13,16,19-all-cis-tetraenoyl-coa in the cytosol. RE3171, no gene assigned.
- 3(s)-hydroxy-docosa-10,13,16,19-all-cis-tetraenoyl-coa ⇌ h2o + trans,cis,cis,cis,cis-2,10,13,16,19-docosapentaenoyl-coa in the cytosol. RE3172, no gene assigned.
- H+ + NADPH + trans,cis,cis,cis,cis-2,10,13,16,19-docosapentaenoyl-coa ⇌ NADP+ + all-cis-10,13,16,19-docosatetraenoyl-coa in the cytosol. RE3169, no gene assigned.
- atp c10h12n5o13p3 + CoA + 10z,13z,16z,19z-docosatetraenoic acid ⇌ amp c10h12n5o7p + diphosphate + all-cis-10,13,16,19-docosatetraenoyl-coa in the cytosol. Long-Chain-Fatty-Acid Coenzyme A Ligase, encoded by Acsl4 or Acsbg1 or Acsl3 or Acsbg2 or Slc27a2 or Acsl1 or Acsl6 or Acsl5.
- h2o + all-cis-10,13,16,19-docosatetraenoyl-coa → H+ + CoA + 10z,13z,16z,19z-docosatetraenoic acid in the cytosol. Palmitoyl Coenzyme A Hydrolase, encoded by LOC100753222 or LOC100753824 or Acot7 or Baat or LOC100756541 or Them5 or Them4 or LOC100772859 or LOC100773433 or LOC118238884.
- H+ + malonyl coa c24h33n7o19p3s + all-cis-10,13,16,19-docosatetraenoyl-coa → co2 + CoA + 3-oxo-tetracosa-12,15,18,21-all-cis-tetraenoyl-coa in the cytosol. RE3174, encoded by Elovl4 or LOC100763438 or Elovl5 or Elovl2.
- H+ + (9Z,12Z,15Z-Octadecatrienoyl) coenzyme A + malonyl coa c24h33n7o19p3s → co2 + CoA + 3-oxoeicosa-cis,cis,cis-11,14,17-trienoyl coenzyme a in the cytosol. Very-Long-Chain 3-Oxoacyl Coenzyme A Synthase, encoded by Elovl5 or Elovl1 or Elovl4 or Elovl3 or Elovl7 or LOC100763438 or Elovl2.
- H+ + NADPH + 3-oxoeicosa-cis,cis,cis-11,14,17-trienoyl coenzyme a → NADP+ + (3s)-hydroxy-eicosa-cis,cis,cis-11,14,17-trienoyl coenzyme a in the cytosol. Very-Long-Chain 3-Oxoacyl Coenzyme A Reductase, encoded by Hsd17b12.
- (3s)-hydroxy-eicosa-cis,cis,cis-11,14,17-trienoyl coenzyme a → h2o + trans,cis,cis,cis-2,11,14,17-eicosatetraenoyl coenzyme a in the cytosol. Very-Long-Chain (3R)-3-Hydroxyacyl Coenzyme A Dehydratase, encoded by Hacd3 or Higd2a or Hacd1 or Hacd4 or Hacd2.
- H+ + NADPH + trans,cis,cis,cis-2,11,14,17-eicosatetraenoyl coenzyme a → NADP+ + 11z,14z,17z-eicosatrienoyl coenzyme a in the cytosol. Very-Long-Chain Enoyl Coenzyme A Reductase, encoded by Tecr or Tecrl.
- atp c10h12n5o13p3 + CoA + 11z,14z,17z-eicosatrienoic acid ⇌ amp c10h12n5o7p + diphosphate + 11z,14z,17z-eicosatrienoyl coenzyme a in the cytosol. Long-Chain-Fatty-Acid Coenzyme A Ligase, encoded by Acsl4 or Acsbg1 or Acsl3 or Acsbg2 or Slc27a2 or Acsl1 or Acsl6 or Acsl5.
- h2o + 11z,14z,17z-eicosatrienoyl coenzyme a → H+ + CoA + 11z,14z,17z-eicosatrienoic acid in the cytosol. Palmitoyl Coenzyme A Hydrolase, encoded by LOC100753222 or LOC100753824 or Acot7 or Baat or LOC100756541 or Them5 or Them4 or LOC100772859 or LOC100773433 or LOC118238884.
- H+ + malonyl coa c24h33n7o19p3s + 11z,14z,17z-eicosatrienoyl coenzyme a → co2 + CoA + 3-oxo-docosa-13,16,19-all-cis-trienoyl coenzyme a in the cytosol. Very-Long-Chain 3-Oxoacyl Coenzyme A Synthase, encoded by Elovl5 or Elovl1 or Elovl4 or Elovl3 or Elovl7 or LOC100763438 or Elovl2.
- H+ + NADPH + 3-oxo-docosa-13,16,19-all-cis-trienoyl coenzyme a → NADP+ + 3(s)-hydroxy-docosa-13,16,19-all-cis-trienoyl coenzyme a in the cytosol. Very-Long-Chain 3-Oxoacyl Coenzyme A Reductase, encoded by Hsd17b12.
- 3(s)-hydroxy-docosa-13,16,19-all-cis-trienoyl coenzyme a → h2o + trans,cis,cis,cis-2,13,16,19-docosatetraenoyl coenzyme a in the cytosol. Very-Long-Chain (3R)-3-Hydroxyacyl Coenzyme A Dehydratase, encoded by Hacd3 or Higd2a or Hacd1 or Hacd4 or Hacd2.
- H+ + NADPH + trans,cis,cis,cis-2,13,16,19-docosatetraenoyl coenzyme a → NADP+ + 13z,16z,19z-docosatrienoyl coenzyme a in the cytosol. Very-Long-Chain Enoyl Coenzyme A Reductase, encoded by Tecr or Tecrl.
- atp c10h12n5o13p3 + CoA + 13z,16z,19z-docosatrienoic acid ⇌ amp c10h12n5o7p + diphosphate + 13z,16z,19z-docosatrienoyl coenzyme a in the cytosol. Long-Chain-Fatty-Acid Coenzyme A Ligase, encoded by Acsl4 or Acsbg1 or Acsl3 or Acsbg2 or Slc27a2 or Acsl1 or Acsl6 or Acsl5.
- h2o + 13z,16z,19z-docosatrienoyl coenzyme a → H+ + CoA + 13z,16z,19z-docosatrienoic acid in the cytosol. Palmitoyl Coenzyme A Hydrolase, encoded by LOC100753222 or LOC100753824 or Acot7 or Baat or LOC100756541 or Them5 or Them4 or LOC100772859 or LOC100773433 or LOC118238884.
- h2o + cis-vaccenoyl CoA → H+ + CoA + vaccenic acid in the cytosol. acyl-coenzyme A thioesterase (n-C18:1CoA), encoded by Acot7 or Acot11 or Acot13 or Acot12 or Them4.
- atp c10h12n5o13p3 + CoA + vaccenic acid → amp c10h12n5o7p + diphosphate + cis-vaccenoyl CoA in the cytosol. fatty-acid--CoA ligase (n-C18:12), encoded by Acsl1 or Acsl3 or Acsbg1 or Acsl4 or Acsl6 or LOC100772169 or Acsbg2 or Acsl5 or LOC100773414 or Slc27a3.
- H+ + cis-vaccenoyl CoA + malonyl coa c24h33n7o19p3s → co2 + CoA + (13Z)-3-oxoicosenoyl-CoA(4-) in the cytosol. Very-Long-Chain 3-Oxoacyl Coenzyme A Synthase, encoded by Elovl5 or Elovl1 or Elovl4 or Elovl3 or Elovl7 or LOC100763438 or Elovl2.
- H+ + NADPH + (13Z)-3-oxoicosenoyl-CoA(4-) → NADP+ + 3(s)-hydroxy-13-cis-eicosenoyl coenzyme a in the cytosol. Very-Long-Chain 3-Oxoacyl Coenzyme A Reductase, encoded by Hsd17b12.
- 3(s)-hydroxy-13-cis-eicosenoyl coenzyme a → h2o + trans,cis-2,13-eicosadienoyl coenzyme a in the cytosol. Very-Long-Chain (3R)-3-Hydroxyacyl Coenzyme A Dehydratase, encoded by Hacd3 or Higd2a or Hacd1 or Hacd4 or Hacd2.
- H+ + NADPH + trans,cis-2,13-eicosadienoyl coenzyme a → NADP+ + 13z-eicosenoyl coenzyme a in the cytosol. Very-Long-Chain Enoyl Coenzyme A Reductase, encoded by Tecr or Tecrl.
- atp c10h12n5o13p3 + CoA + 13z-eicosenoic acid ⇌ amp c10h12n5o7p + diphosphate + 13z-eicosenoyl coenzyme a in the cytosol. Long-Chain-Fatty-Acid Coenzyme A Ligase, encoded by Acsl4 or Acsbg1 or Acsl3 or Acsbg2 or Slc27a2 or Acsl1 or Acsl6 or Acsl5.
- h2o + 13z-eicosenoyl coenzyme a → H+ + CoA + 13z-eicosenoic acid in the cytosol. Palmitoyl Coenzyme A Hydrolase, encoded by LOC100753222 or LOC100753824 or Acot7 or Baat or LOC100756541 or Them5 or Them4 or LOC100772859 or LOC100773433 or LOC118238884.
- atp c10h12n5o13p3 + CoA + tridecanoic acid ⇌ amp c10h12n5o7p + diphosphate + tridecanoyl coenzyme a in the cytosol. Long-Chain-Fatty-Acid Coenzyme A Ligase, encoded by Acsl4 or Acsbg1 or Acsl3 or Acsbg2 or Slc27a2 or Acsl1 or Acsl6 or Acsl5.
- h2o + tridecanoyl coenzyme a → H+ + CoA + tridecanoic acid in the cytosol. Palmitoyl Coenzyme A Hydrolase, encoded by LOC100753222 or LOC100753824 or Acot7 or Baat or LOC100756541 or Them5 or Them4 or LOC100772859 or LOC100773433 or LOC118238884.
- h2o + docosanoyl coenzyme a → H+ + CoA + behenate, docosanoate in the cytosol. acyl-CoA thioesterase (C22:0), encoded by Acot7 or Acot11 or Acot13 or LOC100773433 or Acot6.
- h2o + arachidyl coenzyme a → H+ + CoA + arachidic acid in the cytosol. acyl-CoA thioesterase (C20:0), encoded by Acot7 or Acot13 or LOC100773433.
- atp c10h12n5o13p3 + CoA + arachidic acid → amp c10h12n5o7p + diphosphate + arachidyl coenzyme a in the cytosol. fatty-acid--CoA ligase, encoded by Acsl1 or Acsl3 or Acsl4 or Acsl5 or Acsl6 or Acsbg2 or LOC100773414.
- H+ + palmitoyl-coa (n-c16:0coa) + malonyl coa c24h33n7o19p3s → co2 + CoA + 3-oxooctadecanoyl-coa(4-) in the cytosol. Very-Long-Chain 3-Oxoacyl Coenzyme A Synthase, encoded by LOC100763438 or Elovl1 or Elovl7.
- H+ + o2 + NADPH + palmitoyl-coa (n-c16:0coa) ⇌ 2 h2o + NADP+ + hexadec-2-enoyl-CoA in the cytosol. BiGGRxn48, encoded by LOC100751184 or Scd5.
- atp c10h12n5o13p3 + CoA + hexadecenoate (n-c16:1) ⇌ amp c10h12n5o7p + diphosphate + hexadec-2-enoyl-CoA in the cytosol. fatty-acid--CoA ligase (hexadecenoate), encoded by Acsl1 or Acsl3 or Acsbg1 or Acsl4 or Acsl6 or LOC100772169 or Acsbg2 or Acsl5 or LOC100773414 or Slc27a3.
- h2o + hexadec-2-enoyl-CoA → H+ + CoA + hexadecenoate (n-c16:1) in the cytosol. acyl-CoA thioesterase (C16:1), encoded by Acot7 or Acot11 or Acot13 or LOC100773433.
- atp c10h12n5o13p3 + CoA + hexadecenoate (n-c16:1) → amp c10h12n5o7p + diphosphate + trans-hexadec-2-enoyl-coa in the cytosol. EC:6.2.1.3, encoded by Acsl4 or Acsl3 or Acsbg2 or Slc27a2 or Acsl1 or Acsl6 or Acsl5.
- H+ + hexadec-2-enoyl-CoA + malonyl coa c24h33n7o19p3s → co2 + CoA + 3-oxo-(9Z)-octadecenoyl-CoA in the cytosol. RE3241, encoded by Elovl4 or LOC100763438 or Elovl5 or Elovl2.
- H+ + NADPH + 3-oxo-(9Z)-octadecenoyl-CoA ⇌ NADP+ + (S)-3-hyroxy-(9Z)-octadecenoyl-CoA in the cytosol. RE3242, no gene assigned.
- (S)-3-hyroxy-(9Z)-octadecenoyl-CoA ⇌ h2o + (2E,9Z)-octadecadienoyl-CoA(4-) in the cytosol. RE3243, no gene assigned.
- H+ + NADPH + (2E,9Z)-octadecadienoyl-CoA(4-) ⇌ NADP+ + octadecenoyl-coa (n-c18:1coa) in the cytosol. RE3244, no gene assigned.
- H+ + o2 + NADPH + octadecenoyl-coa (n-c18:1coa) → 2 h2o + NADP+ + 6Z,9Z-octadecadienoyl-CoA in the cytosol. HMR 2359, encoded by Fads2 or Fads1 or Fads3.
- h2o + 6Z,9Z-octadecadienoyl-CoA → H+ + CoA + linoelaidic acid (all trans c18:2) in the cytosol. acyl-CoA thioesterase (C18:22), encoded by Acot7 or Acot11 or Acot13 or LOC100773433.
- atp c10h12n5o13p3 + CoA + linoelaidic acid (all trans c18:2) → amp c10h12n5o7p + diphosphate + 6Z,9Z-octadecadienoyl-CoA in the cytosol. fatty-acid--CoA ligase, encoded by Acsl1 or Acsl3 or Acsbg1 or Acsl4 or Acsl6 or LOC100772169 or Acsbg2 or Acsl5 or LOC100773414 or Slc27a3.
- H+ + malonyl coa c24h33n7o19p3s + 6Z,9Z-octadecadienoyl-CoA → co2 + CoA + 3-oxo-eicosadienoyl coenzyme a in the cytosol. Very-Long-Chain 3-Oxoacyl Coenzyme A Synthase, encoded by Elovl5 or Elovl1 or Elovl4 or Elovl3 or Elovl7 or LOC100763438 or Elovl2.
- H+ + NADPH + 3-oxo-eicosadienoyl coenzyme a → NADP+ + 3(s)-hydroxy-3-oxo-eicosadienoyl coenzyme a in the cytosol. Very-Long-Chain 3-Oxoacyl Coenzyme A Reductase, encoded by Hsd17b12.
- 3(s)-hydroxy-3-oxo-eicosadienoyl coenzyme a → h2o + trans,cis-2,8,11-eicosatrienoyl coenzyme a in the cytosol. Very-Long-Chain (3R)-3-Hydroxyacyl Coenzyme A Dehydratase, encoded by Hacd3 or Higd2a or Hacd1 or Hacd4 or Hacd2.
- H+ + NADPH + trans,cis-2,8,11-eicosatrienoyl coenzyme a → NADP+ + 8z,11z-eicosadienoyl coenzyme a in the cytosol. Very-Long-Chain Enoyl Coenzyme A Reductase, encoded by Tecr or Tecrl.
- atp c10h12n5o13p3 + CoA + 8z,11z-eicosadienoic acid ⇌ amp c10h12n5o7p + diphosphate + 8z,11z-eicosadienoyl coenzyme a in the cytosol. Long-Chain-Fatty-Acid Coenzyme A Ligase, encoded by Acsl4 or Acsbg1 or Acsl3 or Acsbg2 or Slc27a2 or Acsl1 or Acsl6 or Acsl5.
- h2o + 8z,11z-eicosadienoyl coenzyme a → H+ + CoA + 8z,11z-eicosadienoic acid in the cytosol. Palmitoyl Coenzyme A Hydrolase, encoded by LOC100753222 or LOC100753824 or Acot7 or Baat or LOC100756541 or Them5 or Them4 or LOC100772859 or LOC100773433 or LOC118238884.
- H+ + o2 + NADPH + 8z,11z-eicosadienoyl coenzyme a → 2 h2o + NADP+ + 5z,8z,11z-eicosatrienoyl coenzyme a in the cytosol. HMR 2365, encoded by Fads2 or Fads1 or Fads3.
- atp c10h12n5o13p3 + CoA + 5z,8z,11z-eicosatrienoic acid ⇌ amp c10h12n5o7p + H+ + diphosphate + 5z,8z,11z-eicosatrienoyl coenzyme a in the cytosol. Long-Chain-Fatty-Acid Coenzyme A Ligase, encoded by Acsl4 or Acsbg1 or Acsl3 or Acsbg2 or Slc27a2 or Acsl1 or Acsl6 or Acsl5.
- h2o + 5z,8z,11z-eicosatrienoyl coenzyme a → CoA + 5z,8z,11z-eicosatrienoic acid in the cytosol. Palmitoyl Coenzyme A Hydrolase, encoded by LOC100753222 or LOC100753824 or Acot7 or Baat or LOC100756541 or Them5 or Them4 or LOC100772859 or LOC100773433 or LOC118238884.
- H+ + octadecenoyl-coa (n-c18:1coa) + malonyl coa c24h33n7o19p3s → co2 + CoA + (11Z)-3-oxoicosa-11-enoyl-CoA in the cytosol. RE3224, encoded by Elovl4 or LOC100763438 or Elovl5 or Elovl2.
- H+ + NADPH + (11Z)-3-oxoicosa-11-enoyl-CoA ⇌ NADP+ + 3(s)-hydroxy-11-cis-eicosenoyl-coa in the cytosol. RE3227, no gene assigned.
- 3(s)-hydroxy-11-cis-eicosenoyl-coa ⇌ h2o + trans,cis-2,11-eicosadienoyl-coa in the cytosol. RE3228, no gene assigned.
- H+ + NADPH + trans,cis-2,11-eicosadienoyl-coa ⇌ NADP+ + 11-cis-eicosenoyl-coa in the cytosol. RE3229, no gene assigned.
- atp c10h12n5o13p3 + CoA + 11-cis-eicosenoate ⇌ amp c10h12n5o7p + diphosphate + 11-cis-eicosenoyl-coa in the cytosol. Long-Chain-Fatty-Acid Coenzyme A Ligase, encoded by Acsl4 or Acsbg1 or Acsl3 or Acsbg2 or Slc27a2 or Acsl1 or Acsl6 or Acsl5.
- H+ + malonyl coa c24h33n7o19p3s + 11-cis-eicosenoyl-coa → co2 + CoA + 3-oxo-13cis-docosenoyl-coa in the cytosol. RE3225, encoded by Elovl4 or LOC100763438 or Elovl5 or Elovl2.
- H+ + NADPH + 3-oxo-13cis-docosenoyl-coa ⇌ NADP+ + 3(s)-hydroxy-13cis-docosenoyl-coa in the cytosol. RE3230, no gene assigned.
- 3(s)-hydroxy-13cis-docosenoyl-coa ⇌ h2o + trans,cis-2,13-docosadienoyl-coa in the cytosol. RE3231, no gene assigned.
- H+ + NADPH + trans,cis-2,13-docosadienoyl-coa ⇌ NADP+ + Docosenoyl-CoA in the cytosol. RE3232, no gene assigned.
- H+ + Docosenoyl-CoA + malonyl coa c24h33n7o19p3s → co2 + CoA + 3-oxo-cis-15-tetracosaenoyl-coa in the cytosol. RE3226, encoded by Elovl4 or LOC100763438 or Elovl5 or Elovl2.
- H+ + NADPH + 3-oxo-cis-15-tetracosaenoyl-coa ⇌ NADP+ + 3(s)-hydroxy-cis-15-tetracosaenoyl-coa in the cytosol. RE3234, no gene assigned.
- 3(s)-hydroxy-cis-15-tetracosaenoyl-coa ⇌ h2o + trans,cis-2,15-tetracosadienoyl-coa in the cytosol. RE3235, no gene assigned.
- H+ + NADPH + trans,cis-2,15-tetracosadienoyl-coa ⇌ NADP+ + nervonyl coenzyme a in the cytosol. RE3236, no gene assigned.
- H+ + nervonyl coenzyme a + malonyl coa c24h33n7o19p3s → co2 + CoA + 3-oxo-hexacosenoyl coenzyme a in the cytosol. Very-Long-Chain 3-Oxoacyl Coenzyme A Synthase, encoded by Elovl5 or Elovl1 or Elovl4 or Elovl3 or Elovl7 or LOC100763438 or Elovl2.
- H+ + NADPH + 3-oxo-hexacosenoyl coenzyme a → NADP+ + 3(s)-hydroxy-hexacosenoyl coenzyme a in the cytosol. Very-Long-Chain 3-Oxoacyl Coenzyme A Reductase, encoded by Hsd17b12.
- 3(s)-hydroxy-hexacosenoyl coenzyme a → h2o + trans,cis-2,17-hexacosadienoyl coenzyme a in the cytosol. Very-Long-Chain (3R)-3-Hydroxyacyl Coenzyme A Dehydratase, encoded by Hacd3 or Higd2a or Hacd1 or Hacd4 or Hacd2.
- H+ + NADPH + trans,cis-2,17-hexacosadienoyl coenzyme a → NADP+ + 17z-hexacosenoyl coenzyme a in the cytosol. Very-Long-Chain Enoyl Coenzyme A Reductase, encoded by Tecr or Tecrl.
- atp c10h12n5o13p3 + CoA + 17z-hexacosenoic acid ⇌ amp c10h12n5o7p + diphosphate + 17z-hexacosenoyl coenzyme a in the cytosol. Long-Chain-Fatty-Acid Coenzyme A Ligase, encoded by Acsl4 or Acsbg1 or Acsl3 or Acsbg2 or Slc27a2 or Acsl1 or Acsl6 or Acsl5.